SRR9222209.asm1 (Gibbons-Lab/2021_microbiome_course_data): Aromatic Compound degradation
Organism: an organism or community that the file does not name
6 reactions and 3 genes.
The model file names no subsystems; reactions are grouped by the subsystem or pathway that their identifiers have in BiGG, VMH, KEGG or MetaCyc, so a group may be only a fragment of its pathway.

- Benzyl alcohol + NAD+ <=> Benzaldehyde + H+ + NADH in the cytosol. Benzyl alcohol dehydrogenase (EC 1.1.1.1, 1.1.1.21, 1.1.1.90), encoded by k141_119_69. KEGG R01487, R01763; MetaNetX MNXR96362.
- Benzaldehyde + H2O + NAD+ <=> Benzoate + 2 H+ + NADH in the cytosol. Benzaldehyde dehydrogenase (EC 1.2.1.28, 1.2.1.29), no gene assigned. Rhea 11840, 11841; KEGG R01419, R01486; MetaNetX MNXR96365.
- Benzoate + 4 H+ + Succinyl-CoA <=> Benzoyl-CoA + Succinate in the cytosol. Succinyl:benzoate CoA transferase, no gene assigned. MetaNetX MNXR104614.
- CoA + 4 H+ + O-Succinylbenzoyl-CoA <=> Benzoyl-CoA + Succinyl-CoA in the cytosol. Benzoylsuccinyl-CoA thiolase, no gene assigned. MetaNetX MNXR96324.
- Fumarate + Toluene <=> Benzylsuccinate in the cytosol. Benzylsuccinate synthase (EC 4.1.99.11), encoded by k141_109_45. Rhea 10416, 10417; KEGG R05598; MetaNetX MNXR96369.
- (Hydroxymethylphenyl)succinyl-CoA + NAD+ <=> H+ + NADH + O-Succinylbenzoyl-CoA in the cytosol. 2-[hydroxy(phenyl)methyl]-succinyl-CoA dehydrogenase, encoded by k141_111_10. MetaNetX MNXR100668.

Genes: k141_119_69, k141_109_45, k141_111_10